KBase model GCF_000184745.1: Transport
Organism: Variovorax paradoxus EPS
64 reactions and 114 genes.
The model file names no subsystems; reactions are grouped by the subsystem or pathway that their identifiers have in BiGG, VMH, KEGG or MetaCyc, so a group may be only a fragment of its pathway.

- H+ [extracellular space] + Fumarate [extracellular space] <-> H+ [cytosol] + Fumarate [cytosol]. Transport of dicarboxylates, extracellular (EC 2.A.56.-.-), encoded by (VARPA_RS03590 and VARPA_RS03520 and VARPA_RS19375 and VARPA_RS28120 and VARPA_RS03580) or VARPA_RS06290.
- Succinate [extracellular space] + H+ [extracellular space] <-> Succinate [cytosol] + H+ [cytosol]. Transport of succinate, extracellular (EC 2.A.56.-.-), encoded by (VARPA_RS03590 and VARPA_RS03520 and VARPA_RS19375 and VARPA_RS28120 and VARPA_RS03580) or VARPA_RS06290.
- H2O [cytosol] + ATP [cytosol] + L-methionine R-oxide [extracellular space] -> ADP [cytosol] + Phosphate [cytosol] + H+ [cytosol] + L-methionine R-oxide [cytosol]. L-methionine R-oxide transport via ABC system, encoded by VARPA_RS21820 and VARPA_RS21815 and VARPA_RS21830 and VARPA_RS21800.
- H2O [cytosol] + ATP [cytosol] + Pb [cytosol] -> ADP [cytosol] + Phosphate [cytosol] + H+ [cytosol] + Pb [extracellular space]. Lead (Pb+2) ABC transporter, encoded by VARPA_RS00165 and VARPA_RS20430.
- H2O [cytosol] + ATP [cytosol] + L-alanylglycine [extracellular space] -> ADP [cytosol] + Phosphate [cytosol] + H+ [cytosol] + L-alanylglycine [cytosol]. oligopeptide-transporting ATPase (EC 3.6.3.23, 3.A.1.5.-), encoded by (VARPA_RS08530 and VARPA_RS04445 and VARPA_RS06495 and VARPA_RS22180) or (VARPA_RS22170 and VARPA_RS14210) or (VARPA_RS22175 and VARPA_RS24985 and VARPA_RS17335 and VARPA_RS21645 and VARPA_RS06490 and VARPA_RS08535 and VARPA_RS05860 and VARPA_RS04440) or (VARPA_RS02130 and VARPA_RS17320 and VARPA_RS13145 and VARPA_RS04460 and VARPA_RS25115) or (VARPA_RS20570 and VARPA_RS22160).
- H2O [cytosol] + ATP [cytosol] + ala-L-Thr-L [extracellular space] -> ADP [cytosol] + Phosphate [cytosol] + H+ [cytosol] + ala-L-Thr-L [cytosol]. Dipeptide transport via ABC system (ala-thr) (EC 3.A.1.5.-), encoded by (VARPA_RS08530 and VARPA_RS04445 and VARPA_RS06495 and VARPA_RS22180) or (VARPA_RS22170 and VARPA_RS14210) or (VARPA_RS22175 and VARPA_RS24985 and VARPA_RS17335 and VARPA_RS21645 and VARPA_RS06490 and VARPA_RS08535 and VARPA_RS05860 and VARPA_RS04440) or (VARPA_RS02130 and VARPA_RS17320 and VARPA_RS04460 and VARPA_RS13145 and VARPA_RS25115) or (VARPA_RS20570 and VARPA_RS22160).
- PPi [cytosol] + H+ [cytosol] -> PPi [extracellular space] + H+ [extracellular space]. phosphate ABC transporter permease protein, encoded by VARPA_RS08145 or VARPA_RS23250.
- H2O [cytosol] + ATP [cytosol] + ala-L-glu-L [extracellular space] -> ADP [cytosol] + Phosphate [cytosol] + H+ [cytosol] + ala-L-glu-L [cytosol]. Dipeptide transport via ABC system (ala-glu) (EC 3.A.1.5.-), encoded by (VARPA_RS08530 and VARPA_RS04445 and VARPA_RS06495 and VARPA_RS22180) or (VARPA_RS22170 and VARPA_RS14210) or (VARPA_RS22175 and VARPA_RS24985 and VARPA_RS17335 and VARPA_RS21645 and VARPA_RS06490 and VARPA_RS08535 and VARPA_RS05860 and VARPA_RS04440) or (VARPA_RS02130 and VARPA_RS17320 and VARPA_RS13145 and VARPA_RS04460 and VARPA_RS25115) or (VARPA_RS20570 and VARPA_RS22160).
- Phosphoenolpyruvate [cytosol] + Salicin [extracellular space] <-> Pyruvate [cytosol] + Salicin-6P [cytosol]. salicin transport via PEP:Pyr PTS, encoded by VARPA_RS27835.
- H2O [cytosol] + ATP [cytosol] + Cys-Gly [extracellular space] -> ADP [cytosol] + Phosphate [cytosol] + H+ [cytosol] + Cys-Gly [cytosol]. oligopeptide-transporting ATPase (EC 3.6.3.23, 3.A.1.5.-), encoded by (VARPA_RS08530 and VARPA_RS04445 and VARPA_RS06495 and VARPA_RS22180) or (VARPA_RS22170 and VARPA_RS14210) or (VARPA_RS22175 and VARPA_RS24985 and VARPA_RS17335 and VARPA_RS21645 and VARPA_RS06490 and VARPA_RS08535 and VARPA_RS05860 and VARPA_RS04440) or (VARPA_RS02130 and VARPA_RS17320 and VARPA_RS04460 and VARPA_RS13145 and VARPA_RS25115) or (VARPA_RS20570 and VARPA_RS22160).
- NH3 [extracellular space] <-> NH3 [cytosol]. Ammonia transport via diffusion, encoded by VARPA_RS01740 and VARPA_RS01120 and VARPA_RS20790.
- H2O [cytosol] + ATP [cytosol] + hexanesulfonate [extracellular space] -> ADP [cytosol] + Phosphate [cytosol] + H+ [cytosol] + hexanesulfonate [cytosol]. hexanesulfonate transport via ABC system, encoded by VARPA_RS13395 and VARPA_RS13385 and VARPA_RS17440 and VARPA_RS01365 and VARPA_RS00580 and VARPA_RS22330 and VARPA_RS13375 and VARPA_RS00575.
- H2O [cytosol] + ATP [cytosol] + Gly-Met [extracellular space] -> ADP [cytosol] + Phosphate [cytosol] + H+ [cytosol] + Gly-Met [cytosol]. oligopeptide-transporting ATPase (EC 3.6.3.23, 3.A.1.5.-), encoded by (VARPA_RS06495 and VARPA_RS08530 and VARPA_RS04445 and VARPA_RS22180) or (VARPA_RS22170 and VARPA_RS14210) or (VARPA_RS22175 and VARPA_RS24985 and VARPA_RS17335 and VARPA_RS21645 and VARPA_RS06490 and VARPA_RS08535 and VARPA_RS05860 and VARPA_RS04440) or (VARPA_RS02130 and VARPA_RS17320 and VARPA_RS13145 and VARPA_RS04460 and VARPA_RS25115) or (VARPA_RS20570 and VARPA_RS22160).
- 0.5 O2 [cytosol] + 2.5 H+ [cytosol] + Ubiquinol-8 [cytosol] -> H2O [cytosol] + 2.5 H+ [extracellular space] + Ubiquinone-8 [cytosol]. cytochrome oxidase bo3 (ubiquinol-8: 2.5 protons), encoded by VARPA_RS23490 or VARPA_RS23500 or VARPA_RS23505 or VARPA_RS23495 or (VARPA_RS15135 and VARPA_RS15140) or VARPA_RS07875 or (VARPA_RS06380 and VARPA_RS06385).
- H2O [cytosol] + ATP [cytosol] + ala-L-asp-L [extracellular space] -> ADP [cytosol] + Phosphate [cytosol] + H+ [cytosol] + ala-L-asp-L [cytosol]. oligopeptide-transporting ATPase (EC 3.6.3.23, 3.A.1.5.-), encoded by (VARPA_RS08530 and VARPA_RS04445 and VARPA_RS06495 and VARPA_RS22180) or (VARPA_RS22170 and VARPA_RS14210) or (VARPA_RS22175 and VARPA_RS24985 and VARPA_RS17335 and VARPA_RS21645 and VARPA_RS06490 and VARPA_RS08535 and VARPA_RS05860 and VARPA_RS04440) or (VARPA_RS02130 and VARPA_RS17320 and VARPA_RS13145 and VARPA_RS04460 and VARPA_RS25115) or (VARPA_RS20570 and VARPA_RS22160).
- H2O [cytosol] + ATP [cytosol] + Gly-Phe [extracellular space] -> ADP [cytosol] + Phosphate [cytosol] + H+ [cytosol] + Gly-Phe [cytosol]. Gly-Phe ABC transporters (EC 3.A.1.5.-), encoded by (VARPA_RS08530 and VARPA_RS04445 and VARPA_RS06495 and VARPA_RS22180) or (VARPA_RS22170 and VARPA_RS14210) or (VARPA_RS22175 and VARPA_RS24985 and VARPA_RS17335 and VARPA_RS21645 and VARPA_RS06490 and VARPA_RS08535 and VARPA_RS05860 and VARPA_RS04440) or (VARPA_RS02130 and VARPA_RS17320 and VARPA_RS13145 and VARPA_RS04460 and VARPA_RS25115) or (VARPA_RS20570 and VARPA_RS22160).
- H2O [cytosol] + ATP [cytosol] + Gly-Cys [extracellular space] -> ADP [cytosol] + Phosphate [cytosol] + H+ [cytosol] + Gly-Cys [cytosol]. Gly-Cys ABC transporters (EC 3.A.1.5.-), encoded by (VARPA_RS06495 and VARPA_RS08530 and VARPA_RS04445 and VARPA_RS22180) or (VARPA_RS22170 and VARPA_RS14210) or (VARPA_RS22175 and VARPA_RS24985 and VARPA_RS17335 and VARPA_RS21645 and VARPA_RS06490 and VARPA_RS08535 and VARPA_RS05860 and VARPA_RS04440) or (VARPA_RS02130 and VARPA_RS17320 and VARPA_RS04460 and VARPA_RS13145 and VARPA_RS25115) or (VARPA_RS20570 and VARPA_RS22160).
- H+ [extracellular space] + XAN [extracellular space] <-> H+ [cytosol] + XAN [cytosol]. Xanthine ion-coupled transport (EC 2.A.40.-.-), encoded by VARPA_RS22770.
- H2O [cytosol] + ATP [cytosol] + Gly-Gln [extracellular space] -> ADP [cytosol] + Phosphate [cytosol] + H+ [cytosol] + Gly-Gln [cytosol]. oligopeptide-transporting ATPase (EC 3.6.3.23, 3.A.1.5.-), encoded by (VARPA_RS06495 and VARPA_RS08530 and VARPA_RS04445 and VARPA_RS22180) or (VARPA_RS22170 and VARPA_RS14210) or (VARPA_RS22175 and VARPA_RS24985 and VARPA_RS17335 and VARPA_RS21645 and VARPA_RS06490 and VARPA_RS08535 and VARPA_RS05860 and VARPA_RS04440) or (VARPA_RS02130 and VARPA_RS17320 and VARPA_RS13145 and VARPA_RS04460 and VARPA_RS25115) or (VARPA_RS20570 and VARPA_RS22160).
- H2O [cytosol] + ATP [cytosol] + 2 Citrate [extracellular space] + fe3 [extracellular space] -> ADP [cytosol] + Phosphate [cytosol] + H+ [cytosol] + 2 Citrate [cytosol] + fe3 [cytosol]. iron (III) dicitrate transport via ABC system, encoded by VARPA_RS16850.
- H2O [cytosol] + ATP [cytosol] + Vitamin B12r [extracellular space] -> ADP [cytosol] + Phosphate [cytosol] + H+ [cytosol] + Vitamin B12r [cytosol]. ATP phosphohydrolase (vitamin B12-importing) (EC 3.6.3.33), encoded by VARPA_RS19165 and VARPA_RS16855.
- H+ [extracellular space] + D-Galactonate [extracellular space] <-> H+ [cytosol] + D-Galactonate [cytosol]. D-galactonate transport via proton symport, reversible, encoded by VARPA_RS17885.
- H2O [cytosol] + ATP [cytosol] + Thyminose [extracellular space] -> ADP [cytosol] + Phosphate [cytosol] + H+ [cytosol] + Thyminose [cytosol]. monosaccharide-transporting ATPase (EC 3.6.3.17), encoded by VARPA_RS04005 and VARPA_RS13270 and VARPA_RS26145 and VARPA_RS11405 and VARPA_RS27480 and VARPA_RS05575 and VARPA_RS04010 and VARPA_RS01390 and VARPA_RS26135 and VARPA_RS27485 and VARPA_RS01955 and VARPA_RS13275 and VARPA_RS01785 and VARPA_RS01960 and VARPA_RS11410 and VARPA_RS26160 and VARPA_RS07175 and VARPA_RS05375 and VARPA_RS13285 and VARPA_RS05390 and VARPA_RS16215 and VARPA_RS01395 and VARPA_RS26140 and VARPA_RS04000.
- Arsenate [cytosol] -> Arsenate [extracellular space]. Arsenate transporter, encoded by VARPA_RS27760 or VARPA_RS09360.
- Phosphate [cytosol] + H+ [cytosol] -> Phosphate [extracellular space] + H+ [extracellular space]. Inorganic phosphate transporter (EC 2.A.20.-.-), encoded by VARPA_RS08145 or VARPA_RS23250.
- Zn2+ [cytosol] + H+ [extracellular space] + K+ [extracellular space] <-> Zn2+ [extracellular space] + H+ [cytosol] + K+ [cytosol]. ZN2t4, encoded by VARPA_RS26350.
- H2O [cytosol] + ATP [cytosol] + Gly-Tyr [extracellular space] -> ADP [cytosol] + Phosphate [cytosol] + H+ [cytosol] + Gly-Tyr [cytosol]. Gly-Try ABC transporters (EC 3.A.1.5.-), encoded by (VARPA_RS08530 and VARPA_RS04445 and VARPA_RS06495 and VARPA_RS22180) or (VARPA_RS22170 and VARPA_RS14210) or (VARPA_RS22175 and VARPA_RS24985 and VARPA_RS17335 and VARPA_RS21645 and VARPA_RS06490 and VARPA_RS08535 and VARPA_RS05860 and VARPA_RS04440) or (VARPA_RS02130 and VARPA_RS17320 and VARPA_RS04460 and VARPA_RS13145 and VARPA_RS25115) or (VARPA_RS20570 and VARPA_RS22160).
- H+ [cytosol] + Na+ [extracellular space] <-> H+ [extracellular space] + Na+ [cytosol]. Proton sodium antiport, encoded by (VARPA_RS20380 and VARPA_RS18845) or (VARPA_RS20380 and VARPA_RS18845).
- Co2+ [cytosol] <-> Co2+ [extracellular space]. cobalt transport in/out via permease (no H+), encoded by VARPA_RS20610 and VARPA_RS27995 and VARPA_RS02145.
- H2O [cytosol] + ATP [cytosol] + L-Methionine S-oxide [extracellular space] -> ADP [cytosol] + Phosphate [cytosol] + H+ [cytosol] + L-Methionine S-oxide [cytosol]. L-methionine S-oxide transport via ABC system, encoded by VARPA_RS21820 and VARPA_RS21815 and VARPA_RS21830 and VARPA_RS21800.
- Cl- [cytosol] <-> Cl- [extracellular space]. chlorideion transport out via diffusion, encoded by VARPA_RS03755 and VARPA_RS28845.
- H2O [cytosol] + ATP [cytosol] + Ala-Leu [extracellular space] -> ADP [cytosol] + Phosphate [cytosol] + H+ [cytosol] + Ala-Leu [cytosol]. oligopeptide-transporting ATPase (EC 3.6.3.23, 3.A.1.5.-), encoded by (VARPA_RS08530 and VARPA_RS04445 and VARPA_RS06495 and VARPA_RS22180) or (VARPA_RS22170 and VARPA_RS14210) or (VARPA_RS22175 and VARPA_RS24985 and VARPA_RS17335 and VARPA_RS21645 and VARPA_RS06490 and VARPA_RS08535 and VARPA_RS05860 and VARPA_RS04440) or (VARPA_RS02130 and VARPA_RS17320 and VARPA_RS13145 and VARPA_RS04460 and VARPA_RS25115) or (VARPA_RS20570 and VARPA_RS22160).
- H2O [cytosol] + ATP [cytosol] + Nitrate [extracellular space] -> ADP [cytosol] + Phosphate [cytosol] + H+ [cytosol] + Nitrate [cytosol]. nitrate-transporting ATPase (EC 3.6.3.26, 7.3.2.e), encoded by VARPA_RS22345 and VARPA_RS13390 and VARPA_RS22355.
- H+ [extracellular space] + Nitrate [extracellular space] <-> H+ [cytosol] + Nitrate [cytosol]. nitrate transport in via proton symport, encoded by VARPA_RS15665 and VARPA_RS20165.
- H+ [extracellular space] + K+ [extracellular space] + Cd2+ [cytosol] <-> H+ [cytosol] + K+ [cytosol] + Cd2+ [extracellular space]. cadminum transport out via antiport, encoded by VARPA_RS26350.
- H+ [extracellular space] + Aminoethanol [extracellular space] <-> H+ [cytosol] + Aminoethanol [cytosol]. ethanolamine transport in/out via proton symport (EC 2.A.3.5.-), encoded by VARPA_RS11840.
- H2O [cytosol] + ATP [cytosol] + L-Cysteate [extracellular space] -> ADP [cytosol] + Phosphate [cytosol] + H+ [cytosol] + L-Cysteate [cytosol]. cysteate transport via ABC system, encoded by VARPA_RS13395 and VARPA_RS13385 and VARPA_RS17440 and VARPA_RS01365 and VARPA_RS00580 and VARPA_RS22330 and VARPA_RS13375 and VARPA_RS00575.
- H2O [cytosol] + ATP [cytosol] + gly-asp-L [extracellular space] -> ADP [cytosol] + Phosphate [cytosol] + H+ [cytosol] + gly-asp-L [cytosol]. oligopeptide-transporting ATPase (EC 3.6.3.23), encoded by (VARPA_RS08530 and VARPA_RS04445 and VARPA_RS06495 and VARPA_RS22180) or (VARPA_RS22170 and VARPA_RS14210) or (VARPA_RS22175 and VARPA_RS24985 and VARPA_RS17335 and VARPA_RS21645 and VARPA_RS06490 and VARPA_RS08535 and VARPA_RS05860 and VARPA_RS04440) or (VARPA_RS02130 and VARPA_RS17320 and VARPA_RS13145 and VARPA_RS04460 and VARPA_RS25115) or (VARPA_RS20570 and VARPA_RS22160).
- H2O [cytosol] + ATP [cytosol] + Fe(III)dicitrate [extracellular space] -> ADP [cytosol] + Phosphate [cytosol] + H+ [cytosol] + Fe(III)dicitrate [cytosol]. Fe(III)dicitrate-ABC transport (EC 3.6.3.34, 7.2.2.r), encoded by VARPA_RS16850.
- H2O [cytosol] + ATP [cytosol] + MOPS [extracellular space] -> ADP [cytosol] + Phosphate [cytosol] + H+ [cytosol] + MOPS [cytosol]. MOPS transport via ABC system, encoded by VARPA_RS13395 and VARPA_RS13385 and VARPA_RS00580 and VARPA_RS01365 and VARPA_RS17440 and VARPA_RS22330 and VARPA_RS00575 and VARPA_RS13375.
- H+ [extracellular space] + HYXN [extracellular space] <-> H+ [cytosol] + HYXN [cytosol]. Hypoxanthine ion-coupled transport, encoded by VARPA_RS22515.
- H2O [cytosol] + ATP [cytosol] + gly-pro-L [extracellular space] -> ADP [cytosol] + Phosphate [cytosol] + H+ [cytosol] + gly-pro-L [cytosol]. Dipeptide transport via ABC system (gly-pro-L) (EC 3.A.1.5.-), encoded by (VARPA_RS06495 and VARPA_RS08530 and VARPA_RS04445 and VARPA_RS22180) or (VARPA_RS22170 and VARPA_RS14210) or (VARPA_RS22175 and VARPA_RS24985 and VARPA_RS17335 and VARPA_RS21645 and VARPA_RS06490 and VARPA_RS08535 and VARPA_RS05860 and VARPA_RS04440) or (VARPA_RS02130 and VARPA_RS17320 and VARPA_RS04460 and VARPA_RS13145 and VARPA_RS25115) or (VARPA_RS20570 and VARPA_RS22160).
- Sulfate [extracellular space] + H+ [extracellular space] <-> Sulfate [cytosol] + H+ [cytosol]. sulfate transport in via proton symport (EC 2.A.53.-.-), encoded by VARPA_RS23715 and VARPA_RS01900.
- 0.5 O2 [cytosol] + 6 H+ [cytosol] + 2 Cytochrome c2+ [cytosol] <-> H2O [cytosol] + 4 H+ [extracellular space] + 2 Cytochrome c3+ [cytosol]. cytochrome-c oxidase (H+/e- = 2) (EC 1.9.3.1), encoded by VARPA_RS21355 and VARPA_RS25400 and VARPA_RS15015 and VARPA_RS25220 and VARPA_RS15020 and VARPA_RS25205 and VARPA_RS25225.
- H2O [cytosol] + ATP [cytosol] + D-Ribose [cytosol] -> ADP [cytosol] + Phosphate [cytosol] + H+ [cytosol] + D-Ribose [extracellular space]. D-ribose transport out via ABC system (EC 3.A.1.2.-), encoded by VARPA_RS04005 and VARPA_RS13270 and VARPA_RS26145 and VARPA_RS27480 and VARPA_RS11405 and VARPA_RS05575 and VARPA_RS01390 and VARPA_RS04010 and VARPA_RS26135 and VARPA_RS01955 and VARPA_RS27485 and VARPA_RS13275 and VARPA_RS01785 and VARPA_RS01960 and VARPA_RS11410 and VARPA_RS07175 and VARPA_RS26160 and VARPA_RS05375 and VARPA_RS13285 and VARPA_RS05390 and VARPA_RS16215 and VARPA_RS01395 and VARPA_RS26140 and VARPA_RS04000.
- H2O [cytosol] + ATP [cytosol] + Gly-Leu [extracellular space] -> ADP [cytosol] + Phosphate [cytosol] + H+ [cytosol] + Gly-Leu [cytosol]. Gly-Leu ABC transporters (EC 3.A.1.5.-), encoded by (VARPA_RS08530 and VARPA_RS04445 and VARPA_RS06495 and VARPA_RS22180) or (VARPA_RS22170 and VARPA_RS14210) or (VARPA_RS22175 and VARPA_RS24985 and VARPA_RS17335 and VARPA_RS21645 and VARPA_RS06490 and VARPA_RS08535 and VARPA_RS05860 and VARPA_RS04440) or (VARPA_RS02130 and VARPA_RS17320 and VARPA_RS13145 and VARPA_RS04460 and VARPA_RS25115) or (VARPA_RS20570 and VARPA_RS22160).
- H2O [cytosol] + ATP [cytosol] + BIOT [extracellular space] -> ADP [cytosol] + Phosphate [cytosol] + H+ [cytosol] + BIOT [cytosol]. Biotin ABC transporter, encoded by VARPA_RS02030.
- O2 [extracellular space] <-> O2 [cytosol]. O2 transport via diffusion, no gene assigned.
- H2O [cytosol] + ATP [cytosol] + Vitamin B12 [extracellular space] -> ADP [cytosol] + Phosphate [cytosol] + H+ [cytosol] + Vitamin B12 [cytosol]. Vitamin ABC transport, encoded by VARPA_RS19165 and VARPA_RS16855.
- H2O [cytosol] + ATP [cytosol] + gly-glu-L [extracellular space] -> ADP [cytosol] + Phosphate [cytosol] + H+ [cytosol] + gly-glu-L [cytosol]. Dipeptide transport via ABC system (gly-glu), encoded by (VARPA_RS08530 and VARPA_RS04445 and VARPA_RS06495 and VARPA_RS22180) or (VARPA_RS22170 and VARPA_RS14210) or (VARPA_RS22175 and VARPA_RS24985 and VARPA_RS17335 and VARPA_RS21645 and VARPA_RS06490 and VARPA_RS08535 and VARPA_RS05860 and VARPA_RS04440) or (VARPA_RS02130 and VARPA_RS17320 and VARPA_RS13145 and VARPA_RS04460 and VARPA_RS25115) or (VARPA_RS20570 and VARPA_RS22160).
- H2O [cytosol] + ATP [cytosol] + Ala-Gln [extracellular space] -> ADP [cytosol] + Phosphate [cytosol] + H+ [cytosol] + Ala-Gln [cytosol]. oligopeptide-transporting ATPase (EC 3.6.3.23, 3.A.1.5.-), encoded by (VARPA_RS08530 and VARPA_RS04445 and VARPA_RS06495 and VARPA_RS22180) or (VARPA_RS22170 and VARPA_RS14210) or (VARPA_RS22175 and VARPA_RS24985 and VARPA_RS17335 and VARPA_RS21645 and VARPA_RS06490 and VARPA_RS08535 and VARPA_RS05860 and VARPA_RS04440) or (VARPA_RS02130 and VARPA_RS17320 and VARPA_RS13145 and VARPA_RS04460 and VARPA_RS25115) or (VARPA_RS20570 and VARPA_RS22160).
- H+ [extracellular space] + Uracil [extracellular space] <-> H+ [cytosol] + Uracil [cytosol]. Uracil permease (EC 2.A.40.-.-), encoded by VARPA_RS00375.
- H2O [cytosol] + ATP [cytosol] + met-L-ala-L [extracellular space] -> ADP [cytosol] + Phosphate [cytosol] + H+ [cytosol] + met-L-ala-L [cytosol]. Dipeptide transport via ABC system (met-ala) (EC 3.A.1.5.-), encoded by (VARPA_RS06495 and VARPA_RS08530 and VARPA_RS04445 and VARPA_RS22180) or (VARPA_RS22170 and VARPA_RS14210) or (VARPA_RS22175 and VARPA_RS24985 and VARPA_RS17335 and VARPA_RS21645 and VARPA_RS06490 and VARPA_RS08535 and VARPA_RS05860 and VARPA_RS04440) or (VARPA_RS02130 and VARPA_RS17320 and VARPA_RS13145 and VARPA_RS04460 and VARPA_RS25115) or (VARPA_RS20570 and VARPA_RS22160).
- H2O [cytosol] + ATP [cytosol] + gly-asn-L [extracellular space] -> ADP [cytosol] + Phosphate [cytosol] + H+ [cytosol] + gly-asn-L [cytosol]. Dipeptide transport via ABC system (gly-asn) (EC 3.A.1.5.-), encoded by (VARPA_RS06495 and VARPA_RS08530 and VARPA_RS04445 and VARPA_RS22180) or (VARPA_RS22170 and VARPA_RS14210) or (VARPA_RS22175 and VARPA_RS24985 and VARPA_RS17335 and VARPA_RS21645 and VARPA_RS06490 and VARPA_RS08535 and VARPA_RS05860 and VARPA_RS04440) or (VARPA_RS02130 and VARPA_RS17320 and VARPA_RS13145 and VARPA_RS04460 and VARPA_RS25115) or (VARPA_RS20570 and VARPA_RS22160).
- H2O [cytosol] + ATP [cytosol] + Ala-His [extracellular space] -> ADP [cytosol] + Phosphate [cytosol] + H+ [cytosol] + Ala-His [cytosol]. oligopeptide-transporting ATPase (EC 3.6.3.23, 3.A.1.5.-), encoded by (VARPA_RS08530 and VARPA_RS04445 and VARPA_RS06495 and VARPA_RS22180) or (VARPA_RS22170 and VARPA_RS14210) or (VARPA_RS22175 and VARPA_RS24985 and VARPA_RS17335 and VARPA_RS21645 and VARPA_RS06490 and VARPA_RS08535 and VARPA_RS05860 and VARPA_RS04440) or (VARPA_RS02130 and VARPA_RS17320 and VARPA_RS13145 and VARPA_RS04460 and VARPA_RS25115) or (VARPA_RS20570 and VARPA_RS22160).
- H+ [extracellular space] + L-Malate [extracellular space] <-> H+ [cytosol] + L-Malate [cytosol]. Maltose permease MAL31 (EC 2.A.56.-.-), encoded by VARPA_RS06290.
- CO2 [extracellular space] <-> CO2 [cytosol]. CO2 transporter via diffusion, no gene assigned.
- 4-Hydroxy-benzylalcohol [cytosol] -> 4-Hydroxy-benzylalcohol [extracellular space]. transport of 4-hydroxybenzyl alcohol [extraorganism-cytosol](passive), no gene assigned.
- H2O [cytosol] + ATP [cytosol] + Cu2+ [extracellular space] -> ADP [cytosol] + Phosphate [cytosol] + Cu2+ [cytosol] + H+ [cytosol]. Copper transport via ABC system, encoded by VARPA_RS00165 and VARPA_RS20430.
- H2O [cytosol] + ATP [cytosol] + Cu2+ [cytosol] -> ADP [cytosol] + Phosphate [cytosol] + Cu2+ [extracellular space] + H+ [cytosol]. Copper-transporting ATPase (EC 3.6.3.-, 3.6.3.4, 3.A.3.-.-), encoded by VARPA_RS00165 and VARPA_RS20430.
- H2O [cytosol] + ATP [cytosol] + Mg [extracellular space] -> ADP [cytosol] + Phosphate [cytosol] + H+ [cytosol] + Mg [cytosol]. Mg2+-importing ATPase (EC 3.6.3.2, 7.2.2.m), no gene assigned.
- Mg [cytosol] <-> Mg [extracellular space]. magnesium transport in/out via permease (no H+) (EC 1.A.35.-.-), encoded by VARPA_RS20610 and VARPA_RS27995 and VARPA_RS02145.
- L-Proline [cytosol] <-> L-Proline [extracellular space]. EX_pro_L_e, encoded by VARPA_RS06345.
- H+ [extracellular space] + L-Proline [extracellular space] <-> H+ [cytosol] + L-Proline [cytosol]. L-proline transport in via proton symport, encoded by VARPA_RS06345.